SRR9220424.asm1 (Gibbons-Lab/2021_microbiome_course_data): Redox Metabolism
Organism: an organism or community that the file does not name
3 reactions and 4 genes.
The model file names no subsystems; reactions are grouped by the subsystem or pathway that their identifiers have in BiGG, VMH, KEGG or MetaCyc, so a group may be only a fragment of its pathway.

1. Aldehyde dehydrogenase  formaldehyde  NAD, EC 1.2.1.46
   Formaldehyde + H2O + NAD+ => Formate + 2 H+ + NADH  (cytosol)
   Genes: k79_468_10 or k79_538_5
   Rhea 16425, 16426; KEGG R00604; MetaNetX MNXR95732

2. CMCBTFL
   Carboxymycobactin T (R=8 carbon, final carbon is carboxyl group) [cytosol] + Iron (Fe3+) [extracellular space] => Iron(III) chelated carboxymycobactin T (R=8 carbon, final carbon is carboxyl group) [cytosol]
   Genes: k79_292_7 and k79_292_8
   MetaNetX MNXR96798

3. CMCBTFU
   Iron(III) chelated carboxymycobactin T (R=8 carbon, final carbon is carboxyl group) => Carboxymycobactin T (R=8 carbon, final carbon is carboxyl group) + Iron (Fe3+) + H+  (cytosol)
   Genes: k79_292_7 and k79_292_8
   MetaNetX MNXR96799

Genes: k79_468_10, k79_538_5, k79_292_7, k79_292_8